Eicosanoid metabolism in an organism or community that the file does not name
Subsystem of workspaceWorkingMsiModel25Aug (franciscozorrilla/Chalmers-iGEM2018), a genome-scale metabolic model of an organism or community that the file does not name. It holds 5 reactions.

reaction | equation | compartment | EC | gene rule | PMID
HMR_8546 | m02552c + m02785c -> m00013c + m02039c + m02553c | several | 1.1.1.184, 1.1.1.232 | - | -
HMR_8557 | m01362c + m02039c + m02555c + 2 m02630c -> m02040c + m02554c + m02794c | several | 1.14.99.1 | - | -
HMR_8548 | m02040c + m02366c <-> m01974c + m02418c | several | 2.3.2.2 | - | -
HMR_8559 | m02783c <-> m02794c | several | 5.3.99.2 | - | -
HMR_8560 | m02786c <-> m02794c | several | 5.3.99.3 | - | -